Triglycerides formation in Homo sapiens
Subsystem of ecModel (SysBioChalmers/EnzymeConstrained_humanModels), a genome-scale metabolic model of Homo sapiens. It holds 3 reactions.

1. Formation of Triglycerides in Adipocytes
   2 H2O + 2 linoleoyl-CoA + 2 oleoyl-CoA + palmitoyl-CoA + 2 sn-glycerol-3-phosphate + stearoyl-CoA -> 6 CoA + 2 Pi + 2 TAG-VLDL pool  (cytosol) Closed in the default model.

2. Formation of Triglycerides in Adipocytes, Nonessential Fas
   2 H2O + myristoyl-CoA + 2 oleoyl-CoA + palmitoleoyl-CoA + palmitoyl-CoA + 2 sn-glycerol-3-phosphate + stearoyl-CoA -> 6 CoA + 2 Pi + 2 TAG-VLDL pool  (cytosol) Closed in the default model.

3. Formation of Triglycerides in Adipocytes, Essential Fas
   (4Z,7Z,10Z,13Z,16Z,19Z)-docosahexaenoyl-CoA + (5Z,8Z,11Z,14Z,17Z)-eicosapentaenoyl-CoA + arachidonyl-CoA + 2 H2O + linolenoyl-CoA + linoleoyl-CoA + 2 sn-glycerol-3-phosphate -> 5 CoA + 2 Pi + 2 TAG-VLDL pool  (cytosol) Closed in the default model.